Path2Models BMID000000140594: Biotin metabolism
Organism: Mycobacterium sp. (strain JDM601)
10 reactions and 12 genes.
The model assigns no subsystems; reactions are grouped by the KEGG pathway of their KEGG reaction, so a group may be only a fragment of its pathway. Arrows are two-way because the pipeline did not curate directions.

reaction | equation | compartment | EC | gene rule | PMID
MNXR48741_i: Biotinyl-5'-AMP:apo-[carboxylase] ligase (AMP-forming) | H(+) + AMP + Holo-[carboxylase] <=> biotinyl-5'-AMP + Apo-[carboxylase] | intracellular | 6.3.4.10, 6.3.4.11, 6.3.4.15, 6.3.4.9 | JDM601_3036 | -
MNXR934_i: biotin:CoA ligase (AMP-forming) | H(+) + ATP + biotin <=> diphosphate(3-) + biotinyl-5'-AMP | intracellular | 6.2.1.11, 6.3.4.10, 6.3.4.11, 6.3.4.15, 6.3.4.9 | JDM601_3036 | -
MNXR1141_i: 6-Carboxyhyxanoate:CoA ligase (AMP-forming) | diphosphate(3-) + AMP + pimeloyl-CoA(5-) <=> CoA + pimelate(2-) + ATP | intracellular | 6.2.1.14 | MetaCyc_GHLX_2198_MONOMER | -
MNXR59220_i: dethiobiotin:sulfur sulfurtransferase | 2 H(+) + dethiobiotin(1-) + 2 S-adenosyl-L-methionine + 2 e(-) + a sulfur acceptor <=> biotin + 2 5'-deoxyadenosine + 2 L-methionine zwitterion | intracellular | 2.8.1.6 | JDM601_2157 | -
MNXR1455_i: 7,8-Diaminononanoate:carbon-dioxide cyclo-ligase | 3 H(+) + dethiobiotin(1-) + ADP + phosphate <=> 7,8-diaminononanoate cation + CO(2) + ATP | intracellular | 6.3.3.3 | JDM601_2161 or MetaCyc_GHLX_2197_MONOMER | -
MNXR733_i: 6-Carboxyhexanoyl-CoA:L-alanine C-carboxyhexanoyltransferase (decarboxylating) | H(+) + L-alanine zwitterion + pimeloyl-CoA(5-) <=> 8-amino-7-oxononanoic acid zwitterion + CoA + CO(2) | intracellular | 2.3.1.47 | JDM601_2162 or MetaCyc_GHLX_2198_MONOMER | -
MNXR700_i: S-Adenosyl-L-methionine:8-amino-7-oxononanoate aminotransferase | 8-amino-7-oxononanoic acid zwitterion + S-adenosyl-L-methionine <=> 7,8-diaminononanoate cation + S-adenosyl-4-methylthio-2-oxobutanoate | intracellular | 2.6.1.62 | JDM601_2163 or MetaCyc_GHLX_2199_MONOMER | -
MNXR61376_i: RXN-11484.c | 8-amino-7-oxononanoic acid zwitterion + CO(2) + holo-[acyl-carrier protein] <=> Pimelyl-[acyl-carrier protein] + L-alanine zwitterion | intracellular | 2.3.1.47 | JDM601_2162 | -
MNXR61368_i: 3-hydroxyglutaryl-[acp]-methyl-ester:NADP+ oxidoreductase | H(+) + NADPH + 3-Ketoglutaryl-[acp] methyl ester <=> NADP(+) + 3-Hydroxyglutaryl-[acp] methyl ester | intracellular | 1.1.1.100 | JDM601_0225 or JDM601_3410 or JDM601_3633 or JDM601_3715 | -
MNXR61372_i: 3-hydroxypimeloyl-[acp]-methyl-ester:NADP+ oxidoreductase | H(+) + NADPH + 3-Ketopimeloyl-[acp] methyl ester <=> NADP(+) + 3-Hydroxypimeloyl-[acp] methyl ester | intracellular | 1.1.1.100 | JDM601_0225 or JDM601_3410 or JDM601_3633 or JDM601_3715 | -